Cardiolipin Biosynthesis CL(i-13:0/17:0/17:0/21:0) (SMP0302846)

Organism: Mus musculus
Category: Metabolite Pathway / Metabolic

Description:
Cardiolipin (CL) is an important component of the inner mitochondrial membrane where it constitutes about 20% of the total lipid composition. It is essential for the optimal function of numerous enzymes that are involved in mitochondrial energy metabolism (Wikipedia). Cardiolipin biosynthesis occurs mainly in the mitochondria, but there also exists an alternative synthesis route for CDP-diacylglycerol that takes place in the endoplasmic reticulum. This second route may supplement this pathway. All membrane-localized enzymes are coloured dark green in the image. First, dihydroxyacetone phosphate (or glycerone phosphate) from glycolysis is used by the cytosolic enzyme glycerol-3-phosphate dehydrogenase [NAD(+)] to synthesize sn-glycerol 3-phosphate. Second, the mitochondrial outer membrane enzyme glycerol-3-phosphate acyltransferase esterifies an acyl-group to the sn-1 position of sn-glycerol 3-phosphate to form 1-acyl-sn-glycerol 3-phosphate (lysophosphatidic acid or LPA). Third, the enzyme 1-acyl-sn-glycerol-3-phosphate acyltransferase converts LPA into phosphatidic acid (PA or 1,2-diacyl-sn-glycerol 3-phosphate) by esterifying an acyl-group to the sn-2 position of the glycerol backbone. PA is then transferred to the inner mitochondrial membrane to continue cardiolipin synthesis. Fourth, magnesium-dependent phosphatidate cytidylyltransferase catalyzes the conversion of PA into CDP-diacylglycerol. Fifth, CDP-diacylglycerol--glycerol-3-phosphate 3-phosphatidyltransferase synthesizes phosphatidylglycerophosphate (PGP). Sixth, phosphatidylglycerophosphatase and protein-tyrosine phosphatase dephosphorylates PGP to form phosphatidylglycerol (PG). Last, cardiolipin synthase catalyzes the synthesis of cardiolipin by transferring a phosphatidyl group from a second CDP-diacylglycerol to PG. It requires a divalent metal cation cofactor.

References:
PMID 3027100, PMID 3755721, PMID 3015943, PMID 1721057, PMID 16682971, PMID 16141072